Microbial metabolism in diverse environments - Streptomyces alboniger (part 1 of 2)
KEGG pathway salw01120
Organism: Streptomyces alboniger (Prokaryotes > Bacteria > Actinomycetota > Streptomyces)
Genes are placed on KEGG's reference pathway by orthology. The organism may not use every step.
Class: Pathway map

Pentose phosphate pathway (Pentose phosphate cycle) (module M00004, complete in this genome):
(1) beta-D-Glucose 6-phosphate <=> D-Glucono-1,5-lactone 6-phosphate. beta-D-Glucose 6-phosphate + NADP+ <=> D-Glucono-1,5-lactone 6-phosphate + NADPH + H+ (R02736, EC 1.1.1.363, 1.1.1.49). Catalysed by glucose-6-phosphate 1-dehydrogenase: CP975_08215, CP975_26095. Alternatively: beta-D-Glucose 6-phosphate + NAD+ <=> D-Glucono-1,5-lactone 6-phosphate + NADH + H+ (R10907, EC 1.1.1.363). Catalysed by glucose-6-phosphate 1-dehydrogenase: CP975_08215, CP975_26095.
(2) D-Glucono-1,5-lactone 6-phosphate <=> 6-Phospho-D-gluconate. D-Glucono-1,5-lactone 6-phosphate + H2O <=> 6-Phospho-D-gluconate (R02035, EC 3.1.1.31). Catalysed by 6-phosphogluconolactonase: pgl (CP975_08225); 6-phosphogluconolactonase: CP975_32890.
(3) 6-Phospho-D-gluconate <=> D-Ribulose 5-phosphate. 6-Phospho-D-gluconate + NADP+ <=> D-Ribulose 5-phosphate + CO2 + NADPH + H+ (R01528, EC 1.1.1.44). Catalysed by 6-phosphogluconate dehydrogenase: gnd (CP975_17715), gnd (CP975_26110). Alternatively: 6-Phospho-D-gluconate + NAD+ <=> D-Ribulose 5-phosphate + CO2 + NADH + H+ (R10221, EC 1.1.1.343). Catalysed by 6-phosphogluconate dehydrogenase: gnd.
(4) D-Ribulose 5-phosphate <=> D-Xylulose 5-phosphate (R01529, EC 5.1.3.1). Catalysed by ribulose-phosphate 3-epimerase: rpe (CP975_05445).
(5) From the product of step 3: D-Ribulose 5-phosphate <=> D-Ribose 5-phosphate. D-Ribose 5-phosphate <=> D-Ribulose 5-phosphate (R01056, EC 5.3.1.6). Catalysed by ribose 5-phosphate isomerase B: CP975_11950.
(6) D-Ribose 5-phosphate + D-Xylulose 5-phosphate <=> Sedoheptulose 7-phosphate + D-Glyceraldehyde 3-phosphate. Sedoheptulose 7-phosphate + D-Glyceraldehyde 3-phosphate <=> D-Ribose 5-phosphate + D-Xylulose 5-phosphate (R01641, EC 2.2.1.1). Catalysed by transketolase: CP975_08205, CP975_26085, CP975_30230, CP975_34105, CP975_34110.
(7) Sedoheptulose 7-phosphate + D-Glyceraldehyde 3-phosphate <=> D-Erythrose 4-phosphate + D-Fructose 6-phosphate (R08575, EC 2.2.1.2). Catalysed by transaldolase: tal (CP975_08210), tal (CP975_26090).
(8) D-Erythrose 4-phosphate + D-Xylulose 5-phosphate <=> D-Fructose 6-phosphate + D-Glyceraldehyde 3-phosphate. D-Fructose 6-phosphate + D-Glyceraldehyde 3-phosphate <=> D-Erythrose 4-phosphate + D-Xylulose 5-phosphate (R01067, EC 2.2.1.1). Catalysed by transketolase: CP975_08205, CP975_26085, CP975_30230, CP975_34105, CP975_34110.
(9) D-Fructose 6-phosphate <=> alpha-D-Glucose 6-phosphate. alpha-D-Glucose 6-phosphate <=> D-Fructose 6-phosphate (R13199, EC 5.3.1.9). Catalysed by glucose-6-phosphate isomerase: CP975_08235, CP975_26105.
(10) alpha-D-Glucose 6-phosphate <=> beta-D-Glucose 6-phosphate (R02739, EC 5.3.1.9). Catalysed by glucose-6-phosphate isomerase: CP975_08235, CP975_26105.

Ectoine biosynthesis, aspartate => ectoine (module M00033, complete in this genome):
(1) L-Aspartate <=> 4-Phospho-L-aspartate. ATP + L-Aspartate <=> ADP + 4-Phospho-L-aspartate (R00480, EC 2.7.2.4). Catalysed by aspartate kinase: CP975_18725.
(2) 4-Phospho-L-aspartate <=> L-Aspartate 4-semialdehyde. L-Aspartate 4-semialdehyde + Orthophosphate + NADP+ <=> 4-Phospho-L-aspartate + NADPH + H+ (R02291, EC 1.2.1.11). Catalysed by aspartate-semialdehyde dehydrogenase: CP975_12025, CP975_18730.
(3) L-Aspartate 4-semialdehyde <=> L-2,4-Diaminobutanoate. L-Glutamate + L-Aspartate 4-semialdehyde <=> 2-Oxoglutarate + L-2,4-Diaminobutanoate (R06977, EC 2.6.1.76). Catalysed by diaminobutyrate-2-oxoglutarate transaminase: ectB (CP975_07885), CP975_26730.
(4) L-2,4-Diaminobutanoate <=> N(gamma)-Acetyldiaminobutyrate. L-2,4-Diaminobutanoate + Acetyl-CoA <=> N(gamma)-Acetyldiaminobutyrate + CoA (R06978, EC 2.3.1.178). Catalysed by L-2,4-diaminobutyric acid acetyltransferase: ectA (CP975_00990), ectA (CP975_07880).
(5) N(gamma)-Acetyldiaminobutyrate <=> Ectoine. N(gamma)-Acetyldiaminobutyrate <=> H2O + Ectoine (R06979, EC 4.2.1.108). Catalysed by L-ectoine synthase: CP975_07890.

Assimilatory sulfate reduction, sulfate => H2S (module M00176, complete in this genome):
(1) Sulfate <=> Adenylyl sulfate. ATP + Sulfate <=> Diphosphate + Adenylyl sulfate (R00529, EC 2.7.7.4). Catalysed by sulfate adenylyltransferase subunit 1: CP975_28555; sulfate adenylyltransferase subunit 2: cysD (CP975_28560).
(2) Adenylyl sulfate <=> 3'-Phosphoadenylyl sulfate. ATP + Adenylyl sulfate <=> ADP + 3'-Phosphoadenylyl sulfate (R00509, EC 2.7.1.25). Catalysed by adenylylsulfate kinase: cysC (CP975_28565).
(3) 3'-Phosphoadenylyl sulfate <=> Sulfite. Thioredoxin + 3'-Phosphoadenylyl sulfate <=> Thioredoxin disulfide + Sulfite + Adenosine 3',5'-bisphosphate (R02021, EC 1.8.4.8). Catalysed by phosphoadenosine phosphosulfate reductase: CP975_28570.
(4) Sulfite <=> Hydrogen sulfide. Hydrogen sulfide + 6 Oxidized ferredoxin + 3 H2O <=> Sulfite + 6 Reduced ferredoxin + 6 H+ (R00859, EC 1.8.7.1). Catalysed by sulfite reductase (ferredoxin): CP975_28580.

Dissimilatory nitrate reduction, nitrate => ammonia (module M00530, complete in this genome):
(1) Nitrate <=> Nitrite. Nitrite + Acceptor + H2O <=> Nitrate + Reduced acceptor (R00798, EC 1.7.99.-). Catalysed by assimilatory nitrate reductase electron transfer subunit: CP975_11145; nitrate reductase / nitrite oxidoreductase, alpha subunit: CP975_30465; nitrate reductase / nitrite oxidoreductase, beta subunit: narH (CP975_30460); assimilatory nitrate reductase catalytic subunit: CP975_11080; nitrate reductase gamma subunit: narI (CP975_30450). Alternatively: Nitrate + Hydroquinone <=> Nitrite + Quinone + H2O (R09497, EC 1.7.5.1). Catalysed by nitrate reductase / nitrite oxidoreductase, alpha subunit: CP975_30465; nitrate reductase / nitrite oxidoreductase, beta subunit: narH; nitrate reductase gamma subunit: narI.
(2) Nitrite <=> Ammonia. Ammonia + 3 NAD+ + 2 H2O <=> Nitrite + 3 NADH + 3 H+ (R00787, EC 1.7.1.15). Catalysed by nitrite reductase (NADH) large subunit: CP975_11150; nitrite reductase (NADH) small subunit: CP975_11155.

Phosphate acetyltransferase-acetate kinase pathway, acetyl-CoA => acetate (module M00579, complete in this genome):
(1) Acetyl-CoA <=> Acetyl phosphate. Acetyl-CoA + Orthophosphate <=> CoA + Acetyl phosphate (R00230, EC 2.3.1.8). Catalysed by phosphate acetyltransferase: CP975_24820.
(2) Acetyl phosphate <=> Acetate. ATP + Acetate <=> ADP + Acetyl phosphate (R00315, EC 2.7.2.1). Catalysed by acetate kinase: CP975_24815.

CAM (Crassulacean acid metabolism), dark (module M00168, complete in this genome):
(1) Phosphoenolpyruvate + CO2 <=> Oxaloacetate. Orthophosphate + Oxaloacetate <=> H2O + Phosphoenolpyruvate + CO2 (R00345, EC 4.1.1.31). Catalysed by phosphoenolpyruvate carboxylase: CP975_14390.
(2) Oxaloacetate <=> (S)-Malate. (S)-Malate + NAD+ <=> Oxaloacetate + NADH + H+ (R00342, EC 1.1.1.37). Catalysed by malate dehydrogenase: CP975_21570.

Reductive citrate cycle (Arnon-Buchanan cycle) (module M00173, partly present):
(1) Acetyl-CoA <=> Pyruvate. 2 Reduced ferredoxin + Acetyl-CoA + CO2 + 2 H+ <=> 2 Oxidized ferredoxin + Pyruvate + CoA (R01196, EC 1.2.7.11). Catalysed by 2-oxoglutarate/2-oxoacid ferredoxin oxidoreductase subunit alpha: CP975_20675; 2-oxoglutarate/2-oxoacid ferredoxin oxidoreductase subunit beta: CP975_20670.
(2) Pyruvate <=> Phosphoenolpyruvate. ATP + Pyruvate + Orthophosphate <=> AMP + Phosphoenolpyruvate + Diphosphate (R00206, EC 2.7.9.1). Catalysed by pyruvate, orthophosphate dikinase: CP975_11210.
(3) Phosphoenolpyruvate <=> Oxaloacetate. Reaction R00345 (CP975_14390), as in step 1 of module M00168.
(4) Oxaloacetate <=> (S)-Malate. Reaction R00342 (CP975_21570), as in step 2 of module M00168.
(5) (S)-Malate <=> Fumarate. (S)-Malate <=> Fumarate + H2O (R01082, EC 4.2.1.2). Catalysed by fumarate hydratase, class I: CP975_22590; fumarate hydratase, class II: CP975_22580.
(6) Fumarate <=> Succinate. Quinone + Succinate <=> Hydroquinone + Fumarate (R02164, EC 1.3.5.1). Catalysed by succinate dehydrogenase flavoprotein subunit: CP975_21740, CP975_23105, CP975_31945; succinate dehydrogenase iron-sulfur subunit: CP975_21735, CP975_23100, CP975_31950; succinate dehydrogenase cytochrome b subunit: sdhC (CP975_21750), CP975_31940; succinate dehydrogenase membrane anchor subunit: CP975_21745.
(7) Succinate <=> Succinyl-CoA. ATP + Succinate + CoA <=> ADP + Orthophosphate + Succinyl-CoA (R00405, EC 6.2.1.5). Catalysed by succinyl-CoA synthetase alpha subunit: sucD (CP975_21510); succinyl-CoA synthetase beta subunit: CP975_21505.
(8) Succinyl-CoA <=> 2-Oxoglutarate. 2 Reduced ferredoxin + Succinyl-CoA + CO2 + 2 H+ <=> 2 Oxidized ferredoxin + 2-Oxoglutarate + CoA (R01197, EC 1.2.7.11, 1.2.7.3). Catalysed by 2-oxoglutarate/2-oxoacid ferredoxin oxidoreductase subunit alpha: CP975_20675; 2-oxoglutarate/2-oxoacid ferredoxin oxidoreductase subunit beta: CP975_20670.
(9) 2-Oxoglutarate <=> Isocitrate. Isocitrate + NADP+ <=> 2-Oxoglutarate + CO2 + NADPH + H+ (R00267, EC 1.1.1.42). Catalysed by isocitrate dehydrogenase: CP975_06055.
(10) Isocitrate <=> cis-Aconitate. Isocitrate <=> cis-Aconitate + H2O (R01900, EC 4.2.1.3). Catalysed by aconitate hydratase A / 2-methylisocitrate dehydratase: acnA (CP975_10995), acnA (CP975_27845).
(11) cis-Aconitate <=> Citrate. Citrate <=> cis-Aconitate + H2O (R01325, EC 4.2.1.3). Catalysed by aconitate hydratase A / 2-methylisocitrate dehydratase: acnA.
(12) Citrate <=> (3S)-Citryl-CoA. Reaction R01322. No gene is listed for this step.
(13) (3S)-Citryl-CoA <=> Oxaloacetate + Acetyl-CoA. Reaction R00354. No gene is listed for this step.

Reductive pentose phosphate cycle (Calvin cycle) (module M00165, partly present):
(1) CO2 + D-Ribulose 1,5-bisphosphate <=> 3-Phospho-D-glycerate. Reaction R00024. No gene is listed for this step.
(2) 3-Phospho-D-glycerate <=> 3-Phospho-D-glyceroyl phosphate. ATP + 3-Phospho-D-glycerate <=> ADP + 3-Phospho-D-glyceroyl phosphate (R01512, EC 2.7.2.3). Catalysed by phosphoglycerate kinase: pgk (CP975_08255).
(3) 3-Phospho-D-glyceroyl phosphate <=> D-Glyceraldehyde 3-phosphate. D-Glyceraldehyde 3-phosphate + Orthophosphate + NAD+ <=> 3-Phospho-D-glyceroyl phosphate + NADH + H+ (R01061, EC 1.2.1.12). Catalysed by glyceraldehyde 3-phosphate dehydrogenase (phosphorylating): gap (CP975_03000), gap (CP975_08260), CP975_31050.
(4) D-Glyceraldehyde 3-phosphate <=> Glycerone phosphate (R01015, EC 5.3.1.1). Catalysed by triosephosphate isomerase (TIM): CP975_08250.
(5) D-Glyceraldehyde 3-phosphate + Glycerone phosphate <=> D-Fructose 1,6-bisphosphate. D-Fructose 1,6-bisphosphate <=> Glycerone phosphate + D-Glyceraldehyde 3-phosphate (R01068, EC 4.1.2.13). Catalysed by fructose-bisphosphate aldolase, class II: CP975_15895, CP975_18560.
(6) D-Fructose 1,6-bisphosphate <=> D-Fructose 6-phosphate. D-Fructose 1,6-bisphosphate + H2O <=> D-Fructose 6-phosphate + Orthophosphate (R00762, EC 3.1.3.11). Catalysed by fructose-1,6-bisphosphatase II: glpX (CP975_22605).
(7) D-Fructose 6-phosphate + D-Glyceraldehyde 3-phosphate <=> D-Erythrose 4-phosphate + D-Xylulose 5-phosphate. Reaction R01067 (CP975_08205, CP975_26085, CP975_30230, CP975_34105, CP975_34110), as in step 8 of module M00004.
(8) D-Erythrose 4-phosphate + Glycerone phosphate <=> Sedoheptulose 1,7-bisphosphate. Sedoheptulose 1,7-bisphosphate <=> Glycerone phosphate + D-Erythrose 4-phosphate (R01829, EC 4.1.2.13). Catalysed by fructose-bisphosphate aldolase, class II: CP975_15895, CP975_18560.
(9) From the product of step 7: D-Erythrose 4-phosphate + D-Fructose 6-phosphate <=> Sedoheptulose 7-phosphate + D-Glyceraldehyde 3-phosphate. Reaction R08575 (tal), as in step 7 of module M00004.
(10) From the product of step 8: Sedoheptulose 1,7-bisphosphate <=> Sedoheptulose 7-phosphate. Reaction R01845. No gene is listed for this step.
(11) Sedoheptulose 7-phosphate + D-Glyceraldehyde 3-phosphate <=> D-Ribose 5-phosphate + D-Xylulose 5-phosphate. Reaction R01641 (CP975_08205, CP975_26085, CP975_30230, CP975_34105, CP975_34110), as in step 6 of module M00004.
(12) D-Ribose 5-phosphate <=> D-Ribulose 5-phosphate. Reaction R01056 (CP975_11950), as in step 5 of module M00004.
(13) From the product of step 11: D-Xylulose 5-phosphate <=> D-Ribulose 5-phosphate. Reaction R01529 (rpe), as in step 4 of module M00004.
(14) D-Ribulose 5-phosphate <=> D-Ribulose 1,5-bisphosphate. Reaction R01523. No gene is listed for this step.

Lysine degradation, bacteria, L-lysine => glutarate => succinate/acetyl-CoA (module M00957, partly present):
(1) L-Lysine <=> 5-Aminopentanamide. L-Lysine + Oxygen <=> 5-Aminopentanamide + CO2 + H2O (R00449, EC 1.13.12.2). Catalysed by lysine 2-monooxygenase: CP975_05400, CP975_27365.
(2) 5-Aminopentanamide <=> 5-Aminopentanoate. 5-Aminopentanamide + H2O <=> 5-Aminopentanoate + Ammonia (R02273, EC 3.5.1.30). Catalysed by 5-aminopentanamidase: CP975_05405.
(3) 5-Aminopentanoate <=> 5-Oxopentanoate. 5-Aminopentanoate + 2-Oxoglutarate <=> 5-Oxopentanoate + L-Glutamate (R02274, EC 2.6.1.48). Catalysed by 4-aminobutyrate aminotransferase / (S)-3-amino-2-methylpropionate transaminase / 5-aminovalerate transaminase: gabT (CP975_26195).
(4) 5-Oxopentanoate <=> Glutarate. 5-Oxopentanoate + NAD+ + H2O <=> Glutarate + NADH + H+ (R02401, EC 1.2.1.20). Catalysed by succinate-semialdehyde dehydrogenase / glutarate-semialdehyde dehydrogenase: CP975_01065, CP975_21355, CP975_31625.
(5) Glutarate + 2-Oxoglutarate <=> (S)-2-Hydroxyglutarate + Succinate. Reaction R12216. No gene is listed for this step.
(6) (S)-2-Hydroxyglutarate <=> 2-Oxoglutarate. (S)-2-Hydroxyglutarate + Quinone <=> 2-Oxoglutarate + Hydroquinone (R12217, EC 1.1.5.13). Catalysed by (S)-2-hydroxyglutarate dehydrogenase: CP975_16685.
(7) From the product of step 4: Glutarate <=> Glutaryl-CoA. Reaction R13035. No gene is listed for this step.
(8) Glutaryl-CoA <=> Crotonoyl-CoA. Glutaryl-CoA + Electron-transferring flavoprotein <=> Crotonoyl-CoA + Reduced electron-transferring flavoprotein + CO2 (R02488, EC 1.3.8.6). Catalysed by glutaryl-CoA dehydrogenase: CP975_07195.
(9) Crotonoyl-CoA <=> (S)-3-Hydroxybutanoyl-CoA. (S)-3-Hydroxybutanoyl-CoA <=> Crotonoyl-CoA + H2O (R03026, EC 4.2.1.17). Catalysed by enoyl-CoA hydratase: CP975_25010; 3-hydroxyacyl-CoA dehydrogenase / enoyl-CoA hydratase / 3-hydroxybutyryl-CoA epimerase: CP975_31080.
(10) (S)-3-Hydroxybutanoyl-CoA <=> Acetoacetyl-CoA. (S)-3-Hydroxybutanoyl-CoA + NAD+ <=> Acetoacetyl-CoA + NADH + H+ (R01975, EC 1.1.1.35). Catalysed by 3-hydroxyacyl-CoA dehydrogenase / enoyl-CoA hydratase / 3-hydroxybutyryl-CoA epimerase: CP975_31080.
(11) Acetoacetyl-CoA <=> Acetyl-CoA. 2 Acetyl-CoA <=> CoA + Acetoacetyl-CoA (R00238, EC 2.3.1.16, 2.3.1.9). Catalysed by acetyl-CoA C-acetyltransferase: CP975_14155, CP975_24665, CP975_31075, CP975_32740; acetyl-CoA acyltransferase: CP975_04715, CP975_10345, CP975_10450, CP975_28005, CP975_30860.

Phenylacetate degradation, phenylaxetate => acetyl-CoA/succinyl-CoA (module M00878, partly present):
(1) Phenylacetic acid <=> Phenylacetyl-CoA. ATP + Phenylacetic acid + CoA <=> AMP + Diphosphate + Phenylacetyl-CoA (R02539, EC 6.2.1.30). Catalysed by phenylacetate-CoA ligase: paaF (CP975_32705).
(2) Phenylacetyl-CoA <=> 2-(1,2-Epoxy-1,2-dihydrophenyl)acetyl-CoA. Phenylacetyl-CoA + Oxygen + NADPH + H+ <=> 2-(1,2-Epoxy-1,2-dihydrophenyl)acetyl-CoA + H2O + NADP+ (R09838, EC 1.14.13.149). Catalysed by ring-1,2-phenylacetyl-CoA epoxidase subunit PaaA: CP975_17980; ring-1,2-phenylacetyl-CoA epoxidase subunit PaaB: CP975_17975; ring-1,2-phenylacetyl-CoA epoxidase subunit PaaC: paaI (CP975_17970); ring-1,2-phenylacetyl-CoA epoxidase subunit PaaD: paaJ (CP975_17965); ring-1,2-phenylacetyl-CoA epoxidase subunit PaaE: CP975_17960.
(3) 2-(1,2-Epoxy-1,2-dihydrophenyl)acetyl-CoA <=> 2-Oxepin-2(3H)-ylideneacetyl-CoA (R09837, EC 5.3.3.18). Catalysed by 2-(1,2-epoxy-1,2-dihydrophenyl)acetyl-CoA isomerase: CP975_15200, CP975_23320.
(4) 2-Oxepin-2(3H)-ylideneacetyl-CoA <=> 3-Oxo-5,6-dehydrosuberyl-CoA semialdehyde. Reaction R09836. No gene is listed for this step.
(5) 3-Oxo-5,6-dehydrosuberyl-CoA semialdehyde <=> 3-Oxo-5,6-dehydrosuberyl-CoA. Reaction R09820. No gene is listed for this step.
(6) 3-Oxo-5,6-dehydrosuberyl-CoA <=> 5-Carboxy-2-pentenoyl-CoA. 3-Oxo-5,6-dehydrosuberyl-CoA + CoA <=> 5-Carboxy-2-pentenoyl-CoA + Acetyl-CoA (R09839, EC 2.3.1.223). Catalysed by 2-(1,2-epoxy-1,2-dihydrophenyl)acetyl-CoA isomerase: CP975_15200, CP975_23320.
(7) 5-Carboxy-2-pentenoyl-CoA <=> (3S)-3-Hydroxyadipyl-CoA. 5-Carboxy-2-pentenoyl-CoA + H2O <=> (3S)-3-Hydroxyadipyl-CoA (R06942, EC 4.2.1.17). Catalysed by enoyl-CoA hydratase: CP975_25010; 3-hydroxyacyl-CoA dehydrogenase / enoyl-CoA hydratase / 3-hydroxybutyryl-CoA epimerase: CP975_31080.
(8) (3S)-3-Hydroxyadipyl-CoA <=> 3-Oxoadipyl-CoA. (3S)-3-Hydroxyadipyl-CoA + NAD+ <=> 3-Oxoadipyl-CoA + NADH + H+ (R06941, EC 1.1.1.157, 1.1.1.35). Catalysed by 3-hydroxybutyryl-CoA dehydrogenase: CP975_06110, CP975_18005, CP975_24590, CP975_29955, CP975_33900; 3-hydroxyacyl-CoA dehydrogenase / enoyl-CoA hydratase / 3-hydroxybutyryl-CoA epimerase: CP975_31080.
(9) 3-Oxoadipyl-CoA <=> Succinyl-CoA. Succinyl-CoA + Acetyl-CoA <=> CoA + 3-Oxoadipyl-CoA (R00829, EC 2.3.1.16). Catalysed by acetyl-CoA acyltransferase: CP975_04715, CP975_10345, CP975_10450, CP975_28005, CP975_30860.

Semi-phosphorylative Entner-Doudoroff pathway, gluconate => glycerate-3P (module M00308, partly present):
(1) D-Gluconic acid <=> 2-Dehydro-3-deoxy-D-gluconate. Reaction R01538. No gene is listed for this step.
(2) 2-Dehydro-3-deoxy-D-gluconate <=> 2-Dehydro-3-deoxy-6-phospho-D-gluconate. ATP + 2-Dehydro-3-deoxy-D-gluconate <=> ADP + 2-Dehydro-3-deoxy-6-phospho-D-gluconate (R01541, EC 2.7.1.45). Catalysed by 2-dehydro-3-deoxygluconokinase: CP975_22395.
(3) 2-Dehydro-3-deoxy-6-phospho-D-gluconate <=> D-Glyceraldehyde 3-phosphate + Pyruvate (R05605, EC 4.1.2.14). Catalysed by 2-dehydro-3-deoxyphosphogluconate aldolase / (4S)-4-hydroxy-2-oxoglutarate aldolase: eda (CP975_10290).
(4) D-Glyceraldehyde 3-phosphate <=> 3-Phospho-D-glyceroyl phosphate. Reaction R01061 (gap, CP975_31050), as in step 3 of module M00165.
(5) 3-Phospho-D-glyceroyl phosphate <=> 3-Phospho-D-glycerate. Reaction R01512 (pgk), as in step 2 of module M00165.

Further reactions:
* Acetyl-CoA <=> Malonyl-CoA. ATP + Acetyl-CoA + HCO3- <=> ADP + Orthophosphate + Malonyl-CoA (R00742, EC 6.4.1.2). Catalysed by acetyl-CoA/propionyl-CoA/long-chain acyl-CoA carboxylase, biotin carboxylase, biotin carboxyl carrier protein: CP975_22080, CP975_27385.
* 3-Hydroxypropionyl-CoA <=> Propenoyl-CoA. 3-Hydroxypropionyl-CoA <=> Propenoyl-CoA + H2O (R03045, EC 4.2.1.17). Catalysed by enoyl-CoA hydratase: CP975_25010; 3-hydroxyacyl-CoA dehydrogenase / enoyl-CoA hydratase / 3-hydroxybutyryl-CoA epimerase: CP975_31080.
* Propanoyl-CoA <=> (S)-Methylmalonyl-CoA. ATP + Propanoyl-CoA + HCO3- <=> ADP + Orthophosphate + (S)-Methylmalonyl-CoA (R01859, EC 6.4.1.3). Catalysed by propionyl-CoA carboxylase beta subunit: CP975_27375; acetyl-CoA/propionyl-CoA/long-chain acyl-CoA carboxylase, biotin carboxylase, biotin carboxyl carrier protein: CP975_22080, CP975_27385; propionyl-CoA/long-chain acyl-CoA carboxylase carboxyl transferase subunit: CP975_22100; acyl-CoA carboxylase epsilon subunit: CP975_22095.
* (S)-Methylmalonyl-CoA <=> (R)-Methylmalonyl-CoA. (R)-Methylmalonyl-CoA <=> (S)-Methylmalonyl-CoA (R02765, EC 5.1.99.1). Catalysed by methylmalonyl-CoA/ethylmalonyl-CoA epimerase: mce (CP975_24660).
* (R)-Methylmalonyl-CoA <=> Succinyl-CoA (R00833, EC 5.4.99.2). Catalysed by methylmalonyl-CoA mutase: CP975_01910, CP975_01915; methylmalonyl-CoA mutase, N-terminal domain: CP975_21825.
* 2-Hydroxymuconate <=> gamma-Oxalocrotonate (R03966, EC 5.3.2.6). Catalysed by 4-oxalocrotonate tautomerase: CP975_25515, CP975_27170.
* 2-Hydroxy-5-methyl-cis,cis-muconate <=> 2-Oxo-5-methyl-cis-muconate (R05389, EC 5.3.2.6). Catalysed by 4-oxalocrotonate tautomerase: CP975_25515, CP975_27170.
* (2S)-Ethylmalonyl-CoA <=> (2R)-Ethylmalonyl-CoA (R09979, EC 5.1.99.1). Catalysed by methylmalonyl-CoA/ethylmalonyl-CoA epimerase: mce.
* (2R)-Ethylmalonyl-CoA <=> (2S)-Methylsuccinyl-CoA (R09292, EC 5.4.99.63). Catalysed by ethylmalonyl-CoA mutase: CP975_29940.
* Oxaloacetate + Acetyl-CoA <=> Citrate. Citrate + CoA <=> Acetyl-CoA + H2O + Oxaloacetate (R00351, EC 2.3.3.1). Catalysed by citrate synthase: CP975_11000, CP975_12340, CP975_15360, CP975_26910, CP975_26915.
* Isocitrate <=> Oxalosuccinate. Isocitrate + NADP+ <=> Oxalosuccinate + NADPH + H+ (R01899, EC 1.1.1.42). Catalysed by isocitrate dehydrogenase: CP975_06055.
* Oxalosuccinate <=> 2-Oxoglutarate. Oxalosuccinate <=> 2-Oxoglutarate + CO2 (R00268, EC 1.1.1.42). Catalysed by isocitrate dehydrogenase: CP975_06055.
* 2-Oxoglutarate <=> L-Glutamate. L-Glutamate + NADP+ + H2O <=> 2-Oxoglutarate + Ammonia + NADPH + H+ (R00248, EC 1.4.1.13, 1.4.1.4). Catalysed by glutamate dehydrogenase (NADP+): CP975_31405; glutamate synthase (NADPH) large chain: CP975_08820; glutamate synthase (NADPH) small chain: CP975_08440, CP975_08815.
* L-2-Aminoadipate 6-semialdehyde <=> L-2-Aminoadipate (R13037). Catalysed by L-aminoadipate-semialdehyde dehydrogenase: CP975_33050.
* Glycine <=> L-Serine. 5,10-Methylenetetrahydrofolate + Glycine + H2O <=> Tetrahydrofolate + L-Serine (R00945, EC 2.1.2.1). Catalysed by glycine hydroxymethyltransferase: CP975_21655, CP975_24490, CP975_25070.
* D-Glycerate <=> 2-Phospho-D-glycerate. D-Glycerate + ATP <=> 2-Phospho-D-glycerate + ADP (R08572, EC 2.7.1.165). Catalysed by glycerate 2-kinase: CP975_03150, CP975_29880.
* 2-Phospho-D-glycerate <=> Phosphoenolpyruvate. 2-Phospho-D-glycerate <=> Phosphoenolpyruvate + H2O (R00658, EC 4.2.1.11). Catalysed by enolase 1/2/3: CP975_14245.
* trans-Cinnamate <=> cis-3-(3-Carboxyethenyl)-3,5-cyclohexadiene-1,2-diol. trans-Cinnamate + Oxygen + NADH + H+ <=> cis-3-(3-Carboxyethenyl)-3,5-cyclohexadiene-1,2-diol + NAD+ (R06783, EC 1.14.12.19). Catalysed by 3-phenylpropionate/trans-cinnamate dioxygenase ferredoxin reductase component: CP975_09235, CP975_11060; 3-phenylpropionate/trans-cinnamate dioxygenase ferredoxin component: CP975_05095, CP975_08155.
* Acetate <=> Acetyl-CoA. ATP + Acetate + CoA <=> AMP + Diphosphate + Acetyl-CoA (R00235, EC 6.2.1.1). Catalysed by acetyl-CoA synthetase: acs (CP975_19285).
* 10-Formyltetrahydrofolate <=> 5,10-Methenyltetrahydrofolate. 5,10-Methenyltetrahydrofolate + H2O <=> 10-Formyltetrahydrofolate + H+ (R01655, EC 3.5.4.9). Catalysed by methylenetetrahydrofolate dehydrogenase (NADP+) / methenyltetrahydrofolate cyclohydrolase: CP975_21545.
* 5,10-Methenyltetrahydrofolate <=> 5,10-Methylenetetrahydrofolate. 5,10-Methylenetetrahydrofolate + NADP+ <=> 5,10-Methenyltetrahydrofolate + NADPH (R01220, EC 1.5.1.5). Catalysed by methylenetetrahydrofolate dehydrogenase (NADP+) / methenyltetrahydrofolate cyclohydrolase: CP975_21545.
* 5,10-Methylenetetrahydrofolate <=> 5-Methyltetrahydrofolate. 5-Methyltetrahydrofolate + NAD+ <=> 5,10-Methylenetetrahydrofolate + NADH + H+ (R07168, EC 1.5.1.54). Catalysed by methylenetetrahydrofolate reductase (NADH): metF (CP975_09220).
* Cadaverine <=> 5-Aminopentanal. Cadaverine + 2-Oxoglutarate <=> 5-Aminopentanal + L-Glutamate (R12214, EC 2.6.1.82). Catalysed by putrescine aminotransferase: CP975_22935.
* 5-Amino-6-(1-D-ribitylamino)uracil <=> 5-Amino-5-(4-hydroxybenzyl)-6-(D-ribitylimino)-5,6-dihydrouracil. 5-Amino-6-(1-D-ribitylamino)uracil + L-Tyrosine + S-Adenosyl-L-methionine <=> 5-Amino-5-(4-hydroxybenzyl)-6-(D-ribitylimino)-5,6-dihydrouracil + Iminoglycine + L-Methionine + 5'-Deoxyadenosine (R12161, EC 2.5.1.147). Catalysed by FO synthase: CP975_15010.
* 5-Amino-5-(4-hydroxybenzyl)-6-(D-ribitylimino)-5,6-dihydrouracil <=> 7,8-Didemethyl-8-hydroxy-5-deazariboflavin. 5-Amino-5-(4-hydroxybenzyl)-6-(D-ribitylimino)-5,6-dihydrouracil + S-Adenosyl-L-methionine <=> 7,8-Didemethyl-8-hydroxy-5-deazariboflavin + Ammonia + L-Methionine + 5'-Deoxyadenosine (R12162, EC 4.3.1.32). Catalysed by FO synthase: CP975_15010.
* (2S)-Lactyl-2-diphospho-5'-guanosine + 7,8-Didemethyl-8-hydroxy-5-deazariboflavin <=> Coenzyme F420-0. 7,8-Didemethyl-8-hydroxy-5-deazariboflavin + (2S)-Lactyl-2-diphospho-5'-guanosine <=> Coenzyme F420-0 + GMP (R09398, EC 2.7.8.28). Catalysed by LPPG:FO 2-phospho-L-lactate transferase: CP975_13850.
* Coenzyme F420-0 <=> Coenzyme F420-1. Coenzyme F420-0 + GTP + L-Glutamate <=> Coenzyme F420-1 + GDP + Orthophosphate (R09399, EC 6.3.2.31). Catalysed by dehydro coenzyme F420 reductase / coenzyme F420-0:L-glutamate ligase / coenzyme F420-1:gamma-L-glutamate ligase: CP975_13855.
* Coenzyme F420-1 <=> Coenzyme F420. Coenzyme F420-1 + GTP + L-Glutamate <=> Coenzyme F420 + GDP + Orthophosphate (R09400, EC 6.3.2.34). Catalysed by dehydro coenzyme F420 reductase / coenzyme F420-0:L-glutamate ligase / coenzyme F420-1:gamma-L-glutamate ligase: CP975_13855.
* (2R)-3-Sulfolactate <=> 3-Sulfopyruvate. (2R)-3-Sulfolactate + NAD+ <=> 3-Sulfopyruvate + NADH + H+ (R07136, EC 1.1.1.37). Catalysed by malate dehydrogenase: CP975_21570.
* D-Galactonate <=> 2-Dehydro-3-deoxy-D-galactonate. D-Galactonate <=> 2-Dehydro-3-deoxy-D-galactonate + H2O (R03033, EC 4.2.1.6). Catalysed by galactonate dehydratase: CP975_30070.
* p-Cumate <=> cis-2,3-Dihydroxy-2,3-dihydro-p-cumate. p-Cumate + Oxygen + NADH + H+ <=> cis-2,3-Dihydroxy-2,3-dihydro-p-cumate + NAD+ (R05247, EC 1.14.12.25). Catalysed by p-cumate 2,3-dioxygenase subunit alpha: CP975_27200, CP975_33975; p-cumate 2,3-dioxygenase subunit beta: CP975_27205, CP975_33970.
* Ascorbate <=> L-Ascorbate 6-phosphate. Protein N(pi)-phospho-L-histidine + Ascorbate <=> Protein histidine + L-Ascorbate 6-phosphate (R07671, EC 2.7.1.194). Catalysed by ascorbate PTS system EIIA or EIIAB component: CP975_01445; ascorbate PTS system EIIC component: CP975_01440.
* 3-Oxopropanoate <=> Acetyl-CoA. 3-Oxopropanoate + CoA + NAD+ <=> Acetyl-CoA + CO2 + NADH + H+ (R00705, EC 1.2.1.18, 1.2.1.27). Catalysed by malonate-semialdehyde dehydrogenase (acetylating) / methylmalonate-semialdehyde dehydrogenase: mmsA (CP975_12295).
* 3-Oxopropanoate <=> Acetyl-CoA. 3-Oxopropanoate + CoA + NADP+ <=> Acetyl-CoA + CO2 + NADPH + H+ (R00706, EC 1.2.1.18). Catalysed by malonate-semialdehyde dehydrogenase (acetylating) / methylmalonate-semialdehyde dehydrogenase: mmsA.
* D-Fructose 6-phosphate <=> D-Fructose 1,6-bisphosphate. ATP + D-Fructose 6-phosphate <=> ADP + D-Fructose 1,6-bisphosphate (R00756, EC 2.7.1.11). Catalysed by ATP-dependent phosphofructokinase / diphosphate-dependent phosphofructokinase: CP975_01640, CP975_09315, CP975_24825.
* 2-Oxo-2,3-dihydrofuran-5-acetate <=> 3-Oxoadipate. 2-Oxo-2,3-dihydrofuran-5-acetate + H2O <=> 3-Oxoadipate (R02991, EC 3.1.1.24). Catalysed by 3-oxoadipate enol-lactonase: CP975_31100; 3-oxoadipate enol-lactonase / 4-carboxymuconolactone decarboxylase: pcaC (CP975_29690), pcaD (CP975_30900).
* (Z)-But-2-ene-1,2,3-tricarboxylate <=> (2S,3R)-3-Hydroxybutane-1,2,3-tricarboxylate. (2S,3R)-3-Hydroxybutane-1,2,3-tricarboxylate <=> (Z)-But-2-ene-1,2,3-tricarboxylate + H2O (R04425, EC 4.2.1.99). Catalysed by aconitate hydratase A / 2-methylisocitrate dehydratase: acnA.
* Acetaldehyde <=> Acetate. Acetaldehyde + NAD+ + H2O <=> Acetate + NADH + H+ (R00710, EC 1.2.1.3). Catalysed by aldehyde dehydrogenase (NAD+): CP975_02230, CP975_06875, CP975_10410, CP975_19585, CP975_22020, CP975_33365.
* Acetate <=> Acetyl-CoA. ATP + Acetate + CoA <=> ADP + Acetyl-CoA + Orthophosphate (R00229, EC 6.2.1.13). Catalysed by acetate---CoA ligase (ADP-forming): CP975_15195.
* Acetaldehyde <=> Acetate. Acetaldehyde + NADP+ + H2O <=> Acetate + NADPH + H+ (R00711, EC 1.2.1.-). Catalysed by aldehyde dehydrogenase: CP975_02525.
* Glycolate <=> Glyoxylate. Glycolate + Oxygen <=> Glyoxylate + Hydrogen peroxide (R00475, EC 1.1.3.15). Catalysed by glycolate dehydrogenase FAD-linked subunit: CP975_13165.
* Glycolate <=> Glyoxylate. Glycolate + Acceptor <=> Glyoxylate + Reduced acceptor (R00476, EC 1.1.99.14). Catalysed by glycolate dehydrogenase FAD-linked subunit: CP975_13165.
* Fumarate + Acetoacetate <=> 4-Fumarylacetoacetate. Acetoacetate + Fumarate <=> 4-Fumarylacetoacetate + H2O (R01364, EC 3.7.1.2). Catalysed by fumarylacetoacetase: fahA (CP975_20595).
* (S)-Malate <=> Glyoxylate. (S)-Malate + CoA <=> Acetyl-CoA + H2O + Glyoxylate (R00472, EC 2.3.3.9). Catalysed by malate synthase: CP975_29330.
* Pyruvate <=> Phosphoenolpyruvate. ATP + Pyruvate <=> ADP + Phosphoenolpyruvate (R00200, EC 2.7.1.40). Catalysed by pyruvate kinase: pyk (CP975_08690), pyk (CP975_24810).
* Phosphoenolpyruvate <=> 3-Phosphonopyruvate (R00661, EC 5.4.2.9). Catalysed by phosphoenolpyruvate phosphomutase: CP975_03135.
* 3-Phosphonopyruvate <=> Phosphonoacetaldehyde. 3-Phosphonopyruvate <=> Phosphonoacetaldehyde + CO2 (R04053, EC 4.1.1.82). Catalysed by phosphonopyruvate decarboxylase: aepY (CP975_03130).
* Enolpyruvoyl-2-diphospho-5'-guanosine + 7,8-Didemethyl-8-hydroxy-5-deazariboflavin <=> Dehydro coenzyme F420-0. Enolpyruvoyl-2-diphospho-5'-guanosine + 7,8-Didemethyl-8-hydroxy-5-deazariboflavin <=> GMP + Dehydro coenzyme F420-0 (R12648, EC 2.7.8.28). Catalysed by LPPG:FO 2-phospho-L-lactate transferase: CP975_13850.
* Dehydro coenzyme F420-0 <=> Coenzyme F420-0. Coenzyme F420-0 + FMN <=> Dehydro coenzyme F420-0 + Reduced FMN (R12720, EC 1.3.8.17). Catalysed by dehydro coenzyme F420 reductase / coenzyme F420-0:L-glutamate ligase / coenzyme F420-1:gamma-L-glutamate ligase: CP975_13855.
* Pyruvate <=> Acetyl-CoA. Pyruvate + CoA + NAD+ <=> Acetyl-CoA + CO2 + NADH + H+ (R00209, EC 1.2.1.104). Catalysed by pyruvate dehydrogenase E1 component: aceE (CP975_09610), aceE (CP975_10640); dihydrolipoyl dehydrogenase: lpdA (CP975_00730), lpdA (CP975_01530), lpdA (CP975_09595); pyruvate dehydrogenase E2 component (dihydrolipoyllysine-residue acetyltransferase): sucB (CP975_09600).
* Succinate semialdehyde <=> Succinate. Succinate semialdehyde + NAD+ + H2O <=> Succinate + NADH + H+ (R00713, EC 1.2.1.16). Catalysed by succinate-semialdehyde dehydrogenase / glutarate-semialdehyde dehydrogenase: CP975_01065, CP975_21355, CP975_31625.
* Succinate semialdehyde <=> Succinate. Succinate semialdehyde + NADP+ + H2O <=> Succinate + NADPH + H+ (R00714, EC 1.2.1.16, 1.2.1.79). Catalysed by succinate-semialdehyde dehydrogenase / glutarate-semialdehyde dehydrogenase: CP975_01065, CP975_21355, CP975_31625.
* (S)-3-Hydroxybutanoyl-CoA <=> Acetoacetyl-CoA. (S)-3-Hydroxybutanoyl-CoA + NADP+ <=> Acetoacetyl-CoA + NADPH + H+ (R01976, EC 1.1.1.157). Catalysed by 3-hydroxybutyryl-CoA dehydrogenase: CP975_06110, CP975_18005, CP975_24590, CP975_29955, CP975_33900.
* Oxaloacetate <=> Phosphoenolpyruvate. GTP + Oxaloacetate <=> GDP + Phosphoenolpyruvate + CO2 (R00431, EC 4.1.1.32). Catalysed by phosphoenolpyruvate carboxykinase (GTP): CP975_22315.
* Oxaloacetate <=> Phosphoenolpyruvate. ITP + Oxaloacetate <=> IDP + Phosphoenolpyruvate + CO2 (R00726, EC 4.1.1.32). Catalysed by phosphoenolpyruvate carboxykinase (GTP): CP975_22315.
* Adipate semialdehyde <=> Adipate. Adipate semialdehyde + NADP+ + H2O <=> Adipate + NADPH + H+ (R05099, EC 1.2.1.4). Catalysed by NADP-dependent aldehyde dehydrogenase: CP975_07930.
* L-Glutamate <=> L-Glutamine. 2 L-Glutamate + NADP+ <=> L-Glutamine + 2-Oxoglutarate + NADPH + H+ (R00114, EC 1.4.1.13). Catalysed by glutamate synthase (NADPH) large chain: CP975_08820; glutamate synthase (NADPH) small chain: CP975_08440, CP975_08815.
* L-Glutamate <=> 2-Oxoglutarate. L-Glutamate + NAD+ + H2O <=> 2-Oxoglutarate + Ammonia + NADH + H+ (R00243, EC 1.4.1.2). Catalysed by glutamate dehydrogenase: CP975_13635.
* 2-Oxoglutarate <=> Succinyl-CoA. 2-Oxoglutarate + CoA + NAD+ <=> Succinyl-CoA + CO2 + NADH + H+ (R08549, EC 1.2.1.105). Catalysed by dihydrolipoyl dehydrogenase: lpdA; multifunctional 2-oxoglutarate metabolism enzyme: CP975_24170.
* 4-Aminobutanoate <=> Succinate semialdehyde. 4-Aminobutanoate + 2-Oxoglutarate <=> Succinate semialdehyde + L-Glutamate (R01648, EC 2.6.1.19). Catalysed by 4-aminobutyrate aminotransferase: CP975_29780; 4-aminobutyrate aminotransferase / (S)-3-amino-2-methylpropionate transaminase / 5-aminovalerate transaminase: gabT.
